Lactobacillus salivarius strain LMG 14477 (Tjmoutinho/Lactobacillus): Pyruvate metabolism
Organism: Ligilactobacillus salivarius
8 reactions and 12 genes.
The model file names no subsystems; reactions are grouped by the subsystem or pathway that their identifiers have in BiGG, VMH, KEGG or MetaCyc, so a group may be only a fragment of its pathway.

1. (R)-Lactate:ferricytochrome-c 2-oxidoreductase (rxn00146_c), EC 1.1.2.4
   2 Cytochrome c3+ + D-Lactate ⇌ Pyruvate + 2 H+ + 2 Cytochrome c2+  (cytosol)
   Genes: 1624__SBML_DOTESBML_DOT__peg_._22 or 1624__SBML_DOTESBML_DOT__peg_._335

2. Pyruvate:oxygen 2-oxidoreductase (phosphorylating) (rxn00152_c), EC 1.2.3.3
   O2 + Phosphate + Pyruvate + H+ → CO2 + H2O2 + Acetylphosphate  (cytosol)
   Genes: 1624__SBML_DOTESBML_DOT__peg_._1600 or 1624__SBML_DOTESBML_DOT__peg_._431

3. Acetyl phosphate phosphohydrolase (rxn00227_c), EC 3.6.1.7
   H2O + Acetylphosphate → Phosphate + Acetate + H+  (cytosol)
   Genes: 1624__SBML_DOTESBML_DOT__peg_._2145

4. (R)-Lactate:NAD+ oxidoreductase (rxn00500_c), EC 1.1.1.28
   NAD + D-Lactate ⇌ NADH + Pyruvate + H+  (cytosol)
   Genes: (1624__SBML_DOTESBML_DOT__peg_._22 or 1624__SBML_DOTESBML_DOT__peg_._335) or (1624__SBML_DOTESBML_DOT__peg_._22 or 1624__SBML_DOTESBML_DOT__peg_._335)

5. (S)-Lactate:ferricytochrome-c 2-oxidoreductase (rxn00145_c), EC 1.1.2.3
   2 Cytochrome c3+ + L-Lactate ⇌ Pyruvate + 2 H+ + 2 Cytochrome c2+  (cytosol)
   Genes: 1624__SBML_DOTESBML_DOT__peg_._1588 or 1624__SBML_DOTESBML_DOT__peg_._1838 or 1624__SBML_DOTESBML_DOT__peg_._776

6. Acetyl-CoA:formate C-acetyltransferase (rxn00157_c), EC 2.3.1.54
   Acetyl-CoA + Formate ⇌ CoA + Pyruvate  (cytosol)
   Genes: 1624__SBML_DOTESBML_DOT__peg_._2151 or 1624__SBML_DOTESBML_DOT__peg_._2150

7. oxaloacetate carboxy-lyase (pyruvate-forming) (rxn00162_c), EC 1.1.1.38, 1.1.1.40, 4.1.1.112
   Oxaloacetate + H+ → CO2 + Pyruvate  (cytosol)
   Genes: 1624__SBML_DOTESBML_DOT__peg_._810

8. (S)-malate:NAD+ oxidoreductase (decarboxylating) (rxn00159_c), EC 1.1.1.38, 1.1.1.39
   NAD + L-Malate → NADH + CO2 + Pyruvate  (cytosol)
   Genes: 1624__SBML_DOTESBML_DOT__peg_._1493